Pinene, camphor and geraniol degradation - Staphylococcus aureus subsp. aureus JKD6159 (CA-MRSA)
KEGG pathway suj00907
Organism: Staphylococcus aureus subsp. aureus JKD6159 (CA-MRSA) (Prokaryotes > Bacteria > Bacilli > Staphylococcus)
Genes are placed on KEGG's reference pathway by orthology. The organism may not use every step.
Class: Metabolism > Metabolism of terpenoids and polyketides

[Reactions]
* 7-Methyl-3-oxo-6-octenoyl-CoA => 5-Methylhex-4-enoyl-CoA. 7-Methyl-3-oxo-6-octenoyl-CoA + CoA <=> 5-Methylhex-4-enoyl-CoA + Acetyl-CoA (R08091, EC 2.3.1.16). Catalysed by acetyl-CoA acyltransferase: SAA6159_00205.
* 5-Methyl-3-oxo-4-hexenoyl-CoA => 3-Methylcrotonyl-CoA. 5-Methyl-3-oxo-4-hexenoyl-CoA + CoA <=> 3-Methylcrotonyl-CoA + Acetyl-CoA (R08095, EC 2.3.1.16). Catalysed by acetyl-CoA acyltransferase: SAA6159_00205.
